MAGs_co_8030 (ParkinsonLab/ChickenGIT_modeling): Salmonella enterica serotype O:54 O antigen biosynthesis
Organism: an organism or community that the file does not name
3 reactions and 1 gene.

- H2O + UDP-N-acetylglucosamine => UDP + N-Acetyl-D-mannosamine in the cytosol. UDP-N-acetyl-D-glucosamine 2-epimerase (EC 5.1.3.14), encoded by MAGs_co_8030_fna10_11499_12578.
- UDP-N-acetylglucosamine <=> UDP-N-acetyl-D-mannosamine in the cytosol. UDP-N-acetyl-D-glucosamine 2-epimerase (EC 5.1.3.14), encoded by MAGs_co_8030_fna10_11499_12578.
- H2O + UDP-N-acetyl-D-mannosamine => UDP + N-Acetyl-D-mannosamine in the cytosol. N-acetyl-D-mannosamine N-acetylmannosaminohydrolase (EC 5.1.3.14), encoded by MAGs_co_8030_fna10_11499_12578.